One subsystem of AGORA2 Salmonella enterica subsp enterica serovar Agona str 22 H 04, a genome-scale metabolic model of Salmonella enterica subsp enterica serovar Agona str 22 H 04, version 2.01: 15 reactions and 23 genes.

1. 4-amino-5-hydroxymethyl-2-methylpyrimidine synthetase
   5-amino-1-(5-phospho-D-ribosyl)imidazole + Water -> 4-Amino-5-hydroxymethyl-2-methylpyrimidine + glycolaldehyde + 0.5 O2 + hydrogenphosphate  (cytosol)
   Genes: SA22_RS28250

2. hydroxymethylpyrimidine kinase (ATP), EC 2.7.1.49
   4-Amino-5-hydroxymethyl-2-methylpyrimidine + ATP -> 4-Amino-2-methyl-5-phosphomethylpyrimidine + ADP + proton  (cytosol)
   Genes: SA22_RS22005

3. phosphomethylpyrimidine kinase, EC 2.7.4.7
   4-Amino-2-methyl-5-phosphomethylpyrimidine + ATP -> 2-Methyl-4-amino-5-hydroxymethylpyrimidine diphosphate + ADP  (cytosol)
   Genes: 1265618.3.3328_18.peg

4. thiamine-phosphate diphosphorylase, EC 2.5.1.3
   2-Methyl-4-amino-5-hydroxymethylpyrimidine diphosphate + 4-Methyl-5-(2-phosphoethyl)-thiazole + proton -> Diphosphate + Thiamin monophosphate  (cytosol)
   Genes: SA22_RS28245

5. Thiamin Phosphatase, EC 3.1.3.1, 3.1.3.100, 3.1.3.2
   Water + Thiamin monophosphate -> hydrogenphosphate + Thiamin  (cytosol)
   Genes: WP_000830109.1

6. thiamine kinase, EC 2.7.1.89
   ATP + Thiamin -> ADP + proton + Thiamin monophosphate  (cytosol)
   Genes: (SA22_RS21225 or WP_001257320.1) or WP_001030540.1

7. thiamine-phosphate kinase, EC 2.7.4.16
   ATP + Thiamin monophosphate -> ADP + Thiamine diphosphate  (cytosol)
   Genes: WP_000752134.1 or SA22_RS10295

8. Thiamine-phosphate diphosphorylase
   2-Methyl-4-amino-5-hydroxymethylpyrimidine diphosphate + 4-Methyl-5-[2-(phosphonooxy)ethyl]-1,3-thiazole-2-carboxylate + 2 proton <-> Carbon dioxide + Diphosphate + Thiamin monophosphate  (cytosol)
   Genes: 1265618.3.4715_5.peg

9. thiaminase, EC 3.5.99.2
   Water + Thiamin -> 4-Amino-5-hydroxymethyl-2-methylpyrimidine + 4-Methyl-5-(2-hydroxyethyl)-thiazole + proton  (cytosol)
   Genes: WP_001237059.1 or SA22_RS13765

10. hydroxyethylthiazole kinase, EC 2.7.1.50
   4-Methyl-5-(2-hydroxyethyl)-thiazole + ATP -> 4-Methyl-5-(2-phosphoethyl)-thiazole + ADP + proton  (cytosol)
   Genes: SA22_RS22000 or WP_001182167.1

11. 4-amino-2-methyl-5-phosphomethylpyrimidine synthetase
   5-amino-1-(5-phospho-D-ribosyl)imidazole + Water + Nicotinamide adenine dinucleotide -> 4-Amino-2-methyl-5-phosphomethylpyrimidine + 2 Formate + 3 proton + Nicotinamide adenine dinucleotide - reduced  (cytosol)

12. 4-amino-2-methyl-5-phosphomethylpyrimidine synthetase
   5-amino-1-(5-phospho-D-ribosyl)imidazole + S-Adenosyl-L-methionine -> 4-Amino-2-methyl-5-phosphomethylpyrimidine + carbon monoxide + 5-Deoxyadenosine + Formate + 2 proton + L-methionine  (cytosol)
   Genes: 1265618.3.4716_16.peg

13. tRNA uracil 4-sulfurtransferase
   Adenylyl-[ThiS protein] + S-sulfanylcysteine-[IscS protein] + Nicotinamide adenine dinucleotide phosphate - reduced <-> AMP + HS-[IscS protein] + Nicotinamide adenine dinucleotide phosphate + Thiocarboxy-[ThiS protein]  (cytosol)
   Genes: 1265618.3.758_21.peg

14. Thiazole synthase
   1-deoxy-D-xylulose 5-phosphate + Iminoglycine + Thiocarboxy-[ThiS protein] <-> 2-[(2R,5Z)-2-Carboxy-4-methylthiazol-5(2H)-ylidene]ethyl phosphate + 2 Water + proton + [ThiS protein]  (cytosol)
   Genes: 1265618.3.4712.peg

15. thiazole phosphate synthesis
   ATP + L-cysteine + 1-deoxy-D-xylulose 5-phosphate + L-tyrosine -> 4-Hydroxy-benzyl alcohol + 4-Methyl-5-(2-phosphoethyl)-thiazole + L-alanine + AMP + Carbon dioxide + Water + proton + Diphosphate  (cytosol)
   Genes: unknown gene and WP_000143862.1 and unknown gene and SA22_RS28240 and (SA22_RS28235 or WP_001166842.1) and SA22_RS28230

Genes: SA22_RS28250, 1265618.3.4716_16.peg, 1265618.3.4712.peg, SA22_RS22000, WP_001182167.1, SA22_RS22005, 1265618.3.3328_18.peg, 1265618.3.758_21.peg, WP_000830109.1, WP_000143862.1, SA22_RS28240, SA22_RS28235, WP_001166842.1, SA22_RS28230, SA22_RS21225, WP_001257320.1, WP_001030540.1, WP_001237059.1, SA22_RS13765, WP_000752134.1, SA22_RS10295, SA22_RS28245, 1265618.3.4715_5.peg

Subsystem: Thiamine metabolism